One subsystem of Pseudomonas aeruginosa PAO1 SEED model (ModelSEED/ProjectNotebooks), a genome-scale metabolic model of Pseudomonas aeruginosa PAO1: 6 reactions and 3 genes.

reaction | equation | compartment | EC | gene rule | PMID
5,6-Dihydrouracil:NADP+ oxidoreductase | NADP + Hydrouracil <=> NADPH + H+ + Uracil | cytosol | 1.3.1.2 | peg.440 | -
5,6-Dihydrothymine:NADP+ oxidoreductase | NADP + Dihydrothymine <=> NADPH + H+ + Thymine | cytosol | 1.3.1.2 | peg.440 | -
5,6-Dihydrothymine amidohydrolase | H2O + Dihydrothymine <=> H+ + 3-Ureidoisobutyrate | cytosol | 3.5.2.2 | peg.442 | -
3-Ureidoisobutyrate amidohydrolase | H2O + 2 H+ + 3-Ureidoisobutyrate => CO2 + NH3 + 3-Aminoisobutanoate | cytosol | 3.5.1.6 | peg.445 | -
5,6-Dihydrouracil amidohydrolase | H2O + Hydrouracil => H+ + 3-Ureidopropanoate | cytosol | 3.5.2.2 | peg.442 | -
N-Carbamoyl-beta-alanine amidohydrolase | H2O + 2 H+ + 3-Ureidopropanoate => CO2 + NH3 + beta-Alanine | cytosol | 3.5.1.6 | peg.445 | -

Genes: peg.445, peg.440, peg.442

Subsystem: Pyrimidine utilization